AGORA2 Escherichia coli 536: Zeatin biosynthesis
Organism: Escherichia coli 536
3 reactions and 3 genes.

- ATP + Dimethylallyl diphosphate + H+ ⇌ Isopentenyladenosine-5-triphosphate + Diphosphate in the cytosol. 2-Isopentenyl-diphosphate:ATP delta2-isopentenyltransferase, encoded by ECP_RS16645 or WP_000764731.1.
- O-Acetyl-L-serine + trans-Zeatin ⇌ Acetate + H+ + Lupinate in the cytosol. O-Acetyl-L-serine acetate-lyase (adding N6-substituted adenine), encoded by WP_001335133.1.
- ADP + Dimethylallyl diphosphate + H+ ⇌ Isopnetenyladenosine-5-diphosphate + Diphosphate in the cytosol. 2-Isopentenyl-diphosphate:ADP delta2-isopentenyltransferase, encoded by WP_000764731.1 or ECP_RS16645.

Genes: ECP_RS16645, WP_000764731.1, WP_001335133.1